Mergem of draft translated to metanetx (mergem v1.1.0) (natJimenez/eukaryo_methods): arachidonate biosynthesis IV (8-detaturase, lower eukaryotes)
Organism: an organism or community that the file does not name
4 reactions and 17 genes.
The model file names no subsystems; reactions are grouped by the subsystem or pathway that their identifiers have in BiGG, VMH, KEGG or MetaCyc, so a group may be only a fragment of its pathway.

1. (11Z,14Z)-3-oxoicosadienoyl-CoA synthase (MNXR119842)
   malonyl-CoA + linoleoyl-CoA + H+ → (11Z,14Z)-3-oxoicosadienoyl-CoA + CO2 + coenzyme A  (cytosol)
   Genes: gp_EGV__NINE____FIVE____ZERO____FOUR____EIGHT______FOUR____SIX______ONE__ or gp_EGW__ZERO____EIGHT____ONE____TWO____TWO______FOUR____SIX______ONE__ or gp_EGW__ZERO____FIVE____ZERO____SEVEN____THREE______FOUR____SIX______ONE__ or gp_EGW__ZERO____SEVEN____SIX____THREE____SEVEN______FOUR____SIX______ONE__ or gp_EGW__ONE____ZERO____FOUR____ONE____ZERO______FOUR____SIX______ONE__ or gp_EGV__NINE____TWO____ZERO____FIVE____THREE______FOUR____SIX______ONE__ or gp_EGV__NINE____EIGHT____TWO____FOUR____NINE______FOUR____SIX______ONE__

2. RXN-16095 (MNXR119843)
   (11Z,14Z)-3-oxoicosadienoyl-CoA + NADPH + H+ → (3R,11Z,14Z)-3-hydroxyicosadienoyl-CoA + NADP+  (cytosol)
   Genes: gp_EGW__ONE____THREE____ONE____ONE____FOUR______FOUR____SIX______ONE__ or gp_EGV__NINE____FOUR____ONE____TWO____FIVE______FOUR____SIX______ONE__

3. RXN-16096 (MNXR119844)
   (3R,11Z,14Z)-3-hydroxyicosadienoyl-CoA → (2E,11Z,14Z)-icosatrienoyl-CoA + H2O  (cytosol)
   Genes: gp_EGW__ZERO____TWO____ZERO____FIVE____THREE______FOUR____SIX______ONE__ or gp_EGW__ONE____ZERO____NINE____SEVEN____FOUR______FOUR____SIX______ONE__ or gp_EGV__NINE____SIX____FOUR____ONE____ZERO______FOUR____SIX______ONE__ or gp_EGV__NINE____FIVE____EIGHT____EIGHT____SEVEN______FOUR____SIX______ONE__

4. RXN-16097 (MNXR119845)
   (2E,11Z,14Z)-icosatrienoyl-CoA + NADPH + H+ → (11Z,14Z)-icosadienoyl-CoA + NADP+  (cytosol)
   Genes: gp_EGW__ZERO____THREE____TWO____NINE____SEVEN______FOUR____SIX______ONE__ or gp_EGW__ZERO____SIX____EIGHT____ONE____ZERO______FOUR____SIX______ONE__ or gp_EGW__ZERO____ZERO____SIX____FIVE____EIGHT______FOUR____SIX______ONE__ or gp_EGV__NINE____FOUR____FOUR____ONE____TWO______FOUR____SIX______ONE__

Genes: gp_EGV__NINE____FIVE____ZERO____FOUR____EIGHT______FOUR____SIX______ONE__, gp_EGW__ZERO____EIGHT____ONE____TWO____TWO______FOUR____SIX______ONE__, gp_EGW__ZERO____FIVE____ZERO____SEVEN____THREE______FOUR____SIX______ONE__, gp_EGW__ZERO____SEVEN____SIX____THREE____SEVEN______FOUR____SIX______ONE__, gp_EGW__ONE____ZERO____FOUR____ONE____ZERO______FOUR____SIX______ONE__, gp_EGV__NINE____TWO____ZERO____FIVE____THREE______FOUR____SIX______ONE__, gp_EGV__NINE____EIGHT____TWO____FOUR____NINE______FOUR____SIX______ONE__, gp_EGW__ONE____THREE____ONE____ONE____FOUR______FOUR____SIX______ONE__, gp_EGV__NINE____FOUR____ONE____TWO____FIVE______FOUR____SIX______ONE__, gp_EGW__ZERO____TWO____ZERO____FIVE____THREE______FOUR____SIX______ONE__, gp_EGW__ONE____ZERO____NINE____SEVEN____FOUR______FOUR____SIX______ONE__, gp_EGV__NINE____SIX____FOUR____ONE____ZERO______FOUR____SIX______ONE__, gp_EGV__NINE____FIVE____EIGHT____EIGHT____SEVEN______FOUR____SIX______ONE__, gp_EGW__ZERO____THREE____TWO____NINE____SEVEN______FOUR____SIX______ONE__, gp_EGW__ZERO____SIX____EIGHT____ONE____ZERO______FOUR____SIX______ONE__, gp_EGW__ZERO____ZERO____SIX____FIVE____EIGHT______FOUR____SIX______ONE__, gp_EGV__NINE____FOUR____FOUR____ONE____TWO______FOUR____SIX______ONE__